Terpenoid backbone biosynthesis in Pseudomonas aeruginosa DK2
Subsystem of AGORA2 Pseudomonas aeruginosa DK2, a genome-scale metabolic model of Pseudomonas aeruginosa DK2, version 2.01. It holds 17 reactions and 14 genes.
Reactions are grouped by the subsystem they have in other AGORA2 strains.

reaction | equation | compartment | EC | gene rule | PMID
1-deoxy-D-xylulose 5-phosphate synthase | Glyceraldehyde 3-phosphate + H+ + Pyruvate → CO2 + 1-deoxy-D-xylulose 5-phosphate | cytoplasm | 4.1.3.37 | 1093787.3.849.peg | -
1-deoxy-D-xylulose reductoisomerase, reversible | 1-deoxy-D-xylulose 5-phosphate + H+ + NADPH ⇌ 2-C-methyl-D-erythritol 4-phosphate + NADP+ | cytoplasm | 1.1.1.267 | PADK2_RS06155 or WP_003109337.1 | -
2-C-methyl-D-erythritol 4-phosphate cytidylyltransferase | 2-C-methyl-D-erythritol 4-phosphate + CTP + H+ → 4-(cytidine 5-diphospho)-2-C-methyl-D-erythritol + Diphosphate | cytoplasm | 2.7.7.60 | PADK2_RS06240 or WP_003092359.1 | -
4-(cytidine 5-diphospho)-2-C-methyl-D-erythritol kinase | 4-(cytidine 5-diphospho)-2-C-methyl-D-erythritol + ATP → 2-phospho-4-(cytidine 5-diphospho)-2-C-methyl-D-erythritol + ADP + H+ | cytoplasm | 2.7.1.148 | PADK2_RS24755 | -
2-C-methyl-D-erythritol 2,4-cyclodiphosphate synthase | 2-phospho-4-(cytidine 5-diphospho)-2-C-methyl-D-erythritol → 2-C-methyl-D-erythritol 2,4-cyclodiphosphate + CMP | cytoplasm | 4.6.1.12 | WP_003092346.1 or PADK2_RS06270 | -
2C-methyl-D-erythritol 2,4 cyclodiphosphate dehydratase | 2-C-methyl-D-erythritol 2,4-cyclodiphosphate + NADH → 1-hydroxy-2-methyl-2-(E)-butenyl 4-diphosphate + H2O + NAD+ | cytoplasm | 1.17.7.1 | PADK2_RS05375 | -
1-hydroxy-2-methyl-2-(E)-butenyl 4-diphosphate reductase (dmpp) | 1-hydroxy-2-methyl-2-(E)-butenyl 4-diphosphate + H+ + NADH → Dimethylallyl diphosphate + H2O + NAD+ | cytoplasm | 1.17.1.2 | PADK2_RS24165 or WP_003094724.1 | -
Dimethylallyl-diphosphate:aspulvinone-E dimethylallyltransferase | Aspulvinone E + 2 Dimethylallyl diphosphate ⇌ Aspulvinone H + 2 Diphosphate | cytoplasm | - | PADK2_RS28500 | -
4-hydroxy-3-methylbut-2-enyl diphosphate reductase (NADP), reversible | 1-hydroxy-2-methyl-2-(E)-butenyl 4-diphosphate + H+ + NADPH ⇌ Dimethylallyl diphosphate + H2O + NADP+ | cytoplasm | 1.17.1.2 | PADK2_RS24165 or WP_003094724.1 | -
dimethylallyl-diphosphate:leachianone-G 2-dimethylallyltransferase | Dimethylallyl diphosphate + Leachianone G ⇌ Diphosphate + Sophoraflavanone G | cytoplasm | - | PADK2_RS26215 | -
1-hydroxy-2-methyl-2-(E)-butenyl 4-diphosphate reductase (ipdp) | 1-hydroxy-2-methyl-2-(E)-butenyl 4-diphosphate + H+ + NADH → H2O + Isopentenyl diphosphate + NAD+ | cytoplasm | 1.17.1.2 | WP_003094724.1 or PADK2_RS24165 | -
all-trans-Heptaprenyltransferase | all-trans-Heptaprenyl diphosphate + Isopentenyl diphosphate → all-trans-Octaprenyl diphosphate + Diphosphate | cytoplasm | 2.5.1.90 | - | -
trans-hexaprenyltranstransferase | all-trans-Hexaprenyl diphosphate + Isopentenyl diphosphate → all-trans-Heptaprenyl diphosphate + Diphosphate | cytoplasm | 2.5.1.30 | - | -
Hexaprenyl-pyrophosphate-synthase | Farnesyl diphosphate + 3 Isopentenyl diphosphate → all-trans-Hexaprenyl diphosphate + 3 Diphosphate | cytoplasm | 2.5.1.83 | - | -
isopentenyl-diphosphateNAD(P)+ oxidoreductase | 1-hydroxy-2-methyl-2-(E)-butenyl 4-diphosphate + H+ + NADPH → H2O + Isopentenyl diphosphate + NADP+ | cytoplasm | 1.17.1.2 | WP_003094724.1 or PADK2_RS24165 | -
S-prenyl-L-cysteine:oxygen oxidoreductase | H2O + O2 + Prenyl-L-cysteine → L-cysteine + Hydrogen peroxide + Prenal | cytoplasm | - | WP_003116145.1 | -
solanesyl-diphosphate:4-hydroxybenzoate nonaprenyltransferase | 4-hydroxybenzoate + all-trans-Nonaprenyl diphosphate; solanesyl diphosphate ⇌ Nonaprenyl-4-hydroxybenzoate + Diphosphate | cytoplasm | - | PADK2_RS28500 | -